A KEGG organism pathway
Organism: Acetivibrio thermocellus DSM 1313 (Prokaryotes > Bacteria > Clostridia > Acetivibrio) (part 1 of 5)
Genes are placed on KEGG's reference pathway by orthology. The organism may not use every step.

Reaction sequence 1:
(1) Acetyl-[acyl-carrier protein] + Malonyl-[acyl-carrier protein] <=> Acetoacetyl-[acp]. Acetyl-[acyl-carrier protein] + Malonyl-[acyl-carrier protein] <=> Acetoacetyl-[acp] + CO2 + Acyl-carrier protein (R04355, EC 2.3.1.179). Catalysed by 3-oxoacyl-[acyl-carrier-protein] synthase II: Clo1313_1285.
(2) Acetoacetyl-[acp] <=> (3R)-3-Hydroxybutanoyl-[acyl-carrier protein]. (3R)-3-Hydroxybutanoyl-[acyl-carrier protein] + NADP+ <=> Acetoacetyl-[acp] + NADPH + H+ (R04533, EC 1.1.1.100). Catalysed by 3-oxoacyl-[acyl-carrier protein] reductase: Clo1313_1283.
(3) (3R)-3-Hydroxybutanoyl-[acyl-carrier protein] <=> But-2-enoyl-[acyl-carrier protein]. (3R)-3-Hydroxybutanoyl-[acyl-carrier protein] <=> But-2-enoyl-[acyl-carrier protein] + H2O (R04428, EC 4.2.1.59). Catalysed by 3-hydroxyacyl-[acyl-carrier-protein] dehydratase: Clo1313_0213.
(4) But-2-enoyl-[acyl-carrier protein] <=> Butyryl-[acp]. Butyryl-[acp] + NAD+ <=> But-2-enoyl-[acyl-carrier protein] + NADH + H+ (R04429, EC 1.3.1.9). Catalysed by enoyl-[acyl-carrier protein] reductase I: Clo1313_0720. Alternatively: Butyryl-[acp] + NADP+ <=> But-2-enoyl-[acyl-carrier protein] + NADPH + H+ (R04430, EC 1.3.1.10). Catalysed by enoyl-[acyl-carrier protein] reductase I: Clo1313_0720.
(5) Butyryl-[acp] + Malonyl-[acyl-carrier protein] <=> 3-Oxohexanoyl-[acp]. Butyryl-[acp] + Malonyl-[acyl-carrier protein] <=> 3-Oxohexanoyl-[acp] + CO2 + Acyl-carrier protein (R04952, EC 2.3.1.179). Catalysed by 3-oxoacyl-[acyl-carrier-protein] synthase II: Clo1313_1285.
(6) 3-Oxohexanoyl-[acp] <=> (3R)-3-Hydroxyhexanoyl-[acyl-carrier protein]. (3R)-3-Hydroxyhexanoyl-[acyl-carrier protein] + NADP+ <=> 3-Oxohexanoyl-[acp] + NADPH + H+ (R04953, EC 1.1.1.100). Catalysed by 3-oxoacyl-[acyl-carrier protein] reductase: Clo1313_1283.
(7) (3R)-3-Hydroxyhexanoyl-[acyl-carrier protein] <=> trans-Hex-2-enoyl-[acp]. (3R)-3-Hydroxyhexanoyl-[acyl-carrier protein] <=> trans-Hex-2-enoyl-[acp] + H2O (R04954, EC 4.2.1.59). Catalysed by 3-hydroxyacyl-[acyl-carrier-protein] dehydratase: Clo1313_0213.
(8) trans-Hex-2-enoyl-[acp] <=> Hexanoyl-[acp]. Hexanoyl-[acp] + NAD+ <=> trans-Hex-2-enoyl-[acp] + NADH + H+ (R04955, EC 1.3.1.9). Catalysed by enoyl-[acyl-carrier protein] reductase I: Clo1313_0720. Alternatively: Hexanoyl-[acp] + NADP+ <=> trans-Hex-2-enoyl-[acp] + NADPH + H+ (R04956, EC 1.3.1.10). Catalysed by enoyl-[acyl-carrier protein] reductase I: Clo1313_0720.
(9) Hexanoyl-[acp] + Malonyl-[acyl-carrier protein] <=> 3-Oxooctanoyl-[acp]. Hexanoyl-[acp] + Malonyl-[acyl-carrier protein] <=> 3-Oxooctanoyl-[acp] + CO2 + Acyl-carrier protein (R04957, EC 2.3.1.179). Catalysed by 3-oxoacyl-[acyl-carrier-protein] synthase II: Clo1313_1285.
(10) 3-Oxooctanoyl-[acp] <=> (3R)-3-Hydroxyoctanoyl-[acyl-carrier protein]. (3R)-3-Hydroxyoctanoyl-[acyl-carrier protein] + NADP+ <=> 3-Oxooctanoyl-[acp] + NADPH + H+ (R04536, EC 1.1.1.100). Catalysed by 3-oxoacyl-[acyl-carrier protein] reductase: Clo1313_1283.
(11) (3R)-3-Hydroxyoctanoyl-[acyl-carrier protein] <=> trans-Oct-2-enoyl-[acp]. (3R)-3-Hydroxyoctanoyl-[acyl-carrier protein] <=> trans-Oct-2-enoyl-[acp] + H2O (R04537, EC 4.2.1.59). Catalysed by 3-hydroxyacyl-[acyl-carrier-protein] dehydratase: Clo1313_0213.
(12) trans-Oct-2-enoyl-[acp] <=> Octanoyl-[acp]. Octanoyl-[acp] + NAD+ <=> trans-Oct-2-enoyl-[acp] + NADH + H+ (R04958, EC 1.3.1.9). Catalysed by enoyl-[acyl-carrier protein] reductase I: Clo1313_0720. Alternatively: Octanoyl-[acp] + NADP+ <=> trans-Oct-2-enoyl-[acp] + NADPH + H+ (R04959, EC 1.3.1.10). Catalysed by enoyl-[acyl-carrier protein] reductase I: Clo1313_0720.
(13) Octanoyl-[acp] + Malonyl-[acyl-carrier protein] <=> 3-Oxodecanoyl-[acp]. Octanoyl-[acp] + Malonyl-[acyl-carrier protein] <=> 3-Oxodecanoyl-[acp] + CO2 + Acyl-carrier protein (R04960, EC 2.3.1.179). Catalysed by 3-oxoacyl-[acyl-carrier-protein] synthase II: Clo1313_1285.
(14) 3-Oxodecanoyl-[acp] <=> (3R)-3-Hydroxydecanoyl-[acyl-carrier protein]. (3R)-3-Hydroxydecanoyl-[acyl-carrier protein] + NADP+ <=> 3-Oxodecanoyl-[acp] + NADPH (R04534, EC 1.1.1.100). Catalysed by 3-oxoacyl-[acyl-carrier protein] reductase: Clo1313_1283.
(15) (3R)-3-Hydroxydecanoyl-[acyl-carrier protein] <=> trans-Dec-2-enoyl-[acp]. (3R)-3-Hydroxydecanoyl-[acyl-carrier protein] <=> trans-Dec-2-enoyl-[acp] + H2O (R04535, EC 4.2.1.59). Catalysed by 3-hydroxyacyl-[acyl-carrier-protein] dehydratase: Clo1313_0213.
(16) trans-Dec-2-enoyl-[acp] <=> Decanoyl-[acp]. Decanoyl-[acp] + NAD+ <=> trans-Dec-2-enoyl-[acp] + NADH + H+ (R04961, EC 1.3.1.9). Catalysed by enoyl-[acyl-carrier protein] reductase I: Clo1313_0720. Alternatively: Decanoyl-[acp] + NADP+ <=> trans-Dec-2-enoyl-[acp] + NADPH + H+ (R04962, EC 1.3.1.10). Catalysed by enoyl-[acyl-carrier protein] reductase I: Clo1313_0720.
(17) Decanoyl-[acp] + Malonyl-[acyl-carrier protein] <=> 3-Oxododecanoyl-[acp]. Decanoyl-[acp] + Malonyl-[acyl-carrier protein] <=> 3-Oxododecanoyl-[acp] + CO2 + Acyl-carrier protein (R04963, EC 2.3.1.179). Catalysed by 3-oxoacyl-[acyl-carrier-protein] synthase II: Clo1313_1285.
(18) 3-Oxododecanoyl-[acp] <=> (3R)-3-Hydroxydodecanoyl-[acyl-carrier protein]. (3R)-3-Hydroxydodecanoyl-[acyl-carrier protein] + NADP+ <=> 3-Oxododecanoyl-[acp] + NADPH + H+ (R04964, EC 1.1.1.100). Catalysed by 3-oxoacyl-[acyl-carrier protein] reductase: Clo1313_1283.
(19) (3R)-3-Hydroxydodecanoyl-[acyl-carrier protein] <=> trans-Dodec-2-enoyl-[acp]. (3R)-3-Hydroxydodecanoyl-[acyl-carrier protein] <=> trans-Dodec-2-enoyl-[acp] + H2O (R04965, EC 4.2.1.59). Catalysed by 3-hydroxyacyl-[acyl-carrier-protein] dehydratase: Clo1313_0213.
(20) trans-Dodec-2-enoyl-[acp] <=> Dodecanoyl-[acyl-carrier protein]. Dodecanoyl-[acyl-carrier protein] + NAD+ <=> trans-Dodec-2-enoyl-[acp] + NADH + H+ (R04724, EC 1.3.1.9). Catalysed by enoyl-[acyl-carrier protein] reductase I: Clo1313_0720. Alternatively: Dodecanoyl-[acyl-carrier protein] + NADP+ <=> trans-Dodec-2-enoyl-[acp] + NADPH + H+ (R04725, EC 1.3.1.10). Catalysed by enoyl-[acyl-carrier protein] reductase I: Clo1313_0720.
(21) Dodecanoyl-[acyl-carrier protein] + Malonyl-[acyl-carrier protein] <=> 3-Oxotetradecanoyl-[acp]. Dodecanoyl-[acyl-carrier protein] + Malonyl-[acyl-carrier protein] <=> 3-Oxotetradecanoyl-[acp] + CO2 + Acyl-carrier protein (R04726, EC 2.3.1.179). Catalysed by 3-oxoacyl-[acyl-carrier-protein] synthase II: Clo1313_1285.
(22) 3-Oxotetradecanoyl-[acp] <=> (3R)-3-Hydroxytetradecanoyl-[acyl-carrier protein]. (3R)-3-Hydroxytetradecanoyl-[acyl-carrier protein] + NADP+ <=> 3-Oxotetradecanoyl-[acp] + NADPH + H+ (R04566, EC 1.1.1.100). Catalysed by 3-oxoacyl-[acyl-carrier protein] reductase: Clo1313_1283.
(23) (3R)-3-Hydroxytetradecanoyl-[acyl-carrier protein] <=> trans-Tetradec-2-enoyl-[acp]. (3R)-3-Hydroxytetradecanoyl-[acyl-carrier protein] <=> trans-Tetradec-2-enoyl-[acp] + H2O (R04568, EC 4.2.1.59). Catalysed by 3-hydroxyacyl-[acyl-carrier-protein] dehydratase: Clo1313_0213.
(24) trans-Tetradec-2-enoyl-[acp] <=> Tetradecanoyl-[acp]. Tetradecanoyl-[acp] + NAD+ <=> trans-Tetradec-2-enoyl-[acp] + NADH + H+ (R04966, EC 1.3.1.9). Catalysed by enoyl-[acyl-carrier protein] reductase I: Clo1313_0720. Alternatively: Tetradecanoyl-[acp] + NADP+ <=> trans-Tetradec-2-enoyl-[acp] + NADPH + H+ (R04967, EC 1.3.1.10). Catalysed by enoyl-[acyl-carrier protein] reductase I: Clo1313_0720.
(25) Tetradecanoyl-[acp] + Malonyl-[acyl-carrier protein] <=> 3-Oxohexadecanoyl-[acp]. Tetradecanoyl-[acp] + Malonyl-[acyl-carrier protein] <=> 3-Oxohexadecanoyl-[acp] + CO2 + Acyl-carrier protein (R04968, EC 2.3.1.179). Catalysed by 3-oxoacyl-[acyl-carrier-protein] synthase II: Clo1313_1285.
(26) 3-Oxohexadecanoyl-[acp] <=> (3R)-3-Hydroxypalmitoyl-[acyl-carrier protein]. (3R)-3-Hydroxypalmitoyl-[acyl-carrier protein] + NADP+ <=> 3-Oxohexadecanoyl-[acp] + NADPH + H+ (R04543, EC 1.1.1.100). Catalysed by 3-oxoacyl-[acyl-carrier protein] reductase: Clo1313_1283.
(27) (3R)-3-Hydroxypalmitoyl-[acyl-carrier protein] <=> trans-Hexadec-2-enoyl-[acp]. (3R)-3-Hydroxypalmitoyl-[acyl-carrier protein] <=> trans-Hexadec-2-enoyl-[acp] + H2O (R04544, EC 4.2.1.59). Catalysed by 3-hydroxyacyl-[acyl-carrier-protein] dehydratase: Clo1313_0213.
(28) trans-Hexadec-2-enoyl-[acp] <=> Hexadecanoyl-[acp]. Hexadecanoyl-[acp] + NAD+ <=> trans-Hexadec-2-enoyl-[acp] + NADH + H+ (R04969, EC 1.3.1.9). Catalysed by enoyl-[acyl-carrier protein] reductase I: Clo1313_0720. Alternatively: Hexadecanoyl-[acp] + NADP+ <=> trans-Hexadec-2-enoyl-[acp] + NADPH + H+ (R04970, EC 1.3.1.10). Catalysed by enoyl-[acyl-carrier protein] reductase I: Clo1313_0720.

Reaction sequence 2:
(1) Pyruvate <=> (S)-2-Acetolactate. (S)-2-Acetolactate + CO2 <=> 2 Pyruvate (R00226, EC 2.2.1.6). Catalysed by acetolactate synthase I/II/III large subunit: Clo1313_0099, Clo1313_0305; acetolactate synthase I/III small subunit: Clo1313_0100.
(2) (S)-2-Acetolactate <=> 3-Hydroxy-3-methyl-2-oxobutanoic acid (R05071, EC 1.1.1.86). Catalysed by ketol-acid reductoisomerase: Clo1313_0101.
(3) 3-Hydroxy-3-methyl-2-oxobutanoic acid => (R)-2,3-Dihydroxy-3-methylbutanoate. (R)-2,3-Dihydroxy-3-methylbutanoate + NADP+ <=> 3-Hydroxy-3-methyl-2-oxobutanoic acid + NADPH + H+ (R04440, EC 1.1.1.86). Catalysed by ketol-acid reductoisomerase: Clo1313_0101.
  Alternative to steps 2-3: (S)-2-Acetolactate => (R)-2,3-Dihydroxy-3-methylbutanoate. (R)-2,3-Dihydroxy-3-methylbutanoate + NADP+ <=> (S)-2-Acetolactate + NADPH + H+ (R04439, EC 1.1.1.86). Catalysed by ketol-acid reductoisomerase: Clo1313_0101.
(4) (R)-2,3-Dihydroxy-3-methylbutanoate <=> 3-Methyl-2-oxobutanoic acid. (R)-2,3-Dihydroxy-3-methylbutanoate <=> 3-Methyl-2-oxobutanoic acid + H2O (R04441, EC 4.2.1.9). Catalysed by dihydroxy-acid dehydratase: Clo1313_0304.
(5) 3-Methyl-2-oxobutanoic acid <=> L-Valine. L-Valine + 2-Oxoglutarate <=> 3-Methyl-2-oxobutanoic acid + L-Glutamate (R01214, EC 2.6.1.42). Catalysed by branched-chain amino acid aminotransferase: Clo1313_1364.
(6) New starting compound: 2-Oxobutanoate <=> (S)-2-Aceto-2-hydroxybutanoate. Pyruvate + 2-Oxobutanoate <=> (S)-2-Aceto-2-hydroxybutanoate + CO2 (R08648, EC 2.2.1.6). Catalysed by acetolactate synthase I/II/III large subunit: Clo1313_0099, Clo1313_0305; acetolactate synthase I/III small subunit: Clo1313_0100.
(7) (S)-2-Aceto-2-hydroxybutanoate <=> (R)-3-Hydroxy-3-methyl-2-oxopentanoate (R05069, EC 1.1.1.86). Catalysed by ketol-acid reductoisomerase: Clo1313_0101.
(8) (R)-3-Hydroxy-3-methyl-2-oxopentanoate => (R)-2,3-Dihydroxy-3-methylpentanoate. (R)-2,3-Dihydroxy-3-methylpentanoate + NADP+ <=> (R)-3-Hydroxy-3-methyl-2-oxopentanoate + NADPH + H+ (R05068, EC 1.1.1.86). Catalysed by ketol-acid reductoisomerase: Clo1313_0101.
(9) (R)-2,3-Dihydroxy-3-methylpentanoate <=> (S)-3-Methyl-2-oxopentanoic acid. (R)-2,3-Dihydroxy-3-methylpentanoate <=> (S)-3-Methyl-2-oxopentanoic acid + H2O (R05070, EC 4.2.1.9). Catalysed by dihydroxy-acid dehydratase: Clo1313_0304.
(10) (S)-3-Methyl-2-oxopentanoic acid <=> L-Isoleucine. L-Isoleucine + 2-Oxoglutarate <=> (S)-3-Methyl-2-oxopentanoic acid + L-Glutamate (R02199, EC 2.6.1.42). Catalysed by branched-chain amino acid aminotransferase: Clo1313_1364.

Reaction sequence 3:
(1) 5-Phospho-alpha-D-ribose 1-diphosphate <=> 1-(5-Phospho-D-ribosyl)-ATP. 1-(5-Phospho-D-ribosyl)-ATP + Diphosphate <=> ATP + 5-Phospho-alpha-D-ribose 1-diphosphate (R01071, EC 2.4.2.17). Catalysed by ATP phosphoribosyltransferase: Clo1313_0422; ATP phosphoribosyltransferase regulatory subunit: Clo1313_0421.
(2) 1-(5-Phospho-D-ribosyl)-ATP <=> Phosphoribosyl-AMP. 1-(5-Phospho-D-ribosyl)-ATP + H2O <=> Phosphoribosyl-AMP + Diphosphate (R04035, EC 3.6.1.31). Catalysed by phosphoribosyl-AMP cyclohydrolase / phosphoribosyl-ATP pyrophosphohydrolase: Clo1313_0430.
(3) Phosphoribosyl-AMP <=> 5-(5-Phospho-D-ribosylaminoformimino)-1-(5-phosphoribosyl)-imidazole-4-carboxamide. Phosphoribosyl-AMP + H2O <=> 5-(5-Phospho-D-ribosylaminoformimino)-1-(5-phosphoribosyl)-imidazole-4-carboxamide (R04037, EC 3.5.4.19). Catalysed by phosphoribosyl-AMP cyclohydrolase / phosphoribosyl-ATP pyrophosphohydrolase: Clo1313_0430.
(4) 5-(5-Phospho-D-ribosylaminoformimino)-1-(5-phosphoribosyl)-imidazole-4-carboxamide <=> N-(5'-Phospho-D-1'-ribulosylformimino)-5-amino-1-(5''-phospho-D-ribosyl)-4-imidazolecarboxamide (R04640, EC 5.3.1.16). Catalysed by phosphoribosylformimino-5-aminoimidazole carboxamide ribotide isomerase: Clo1313_0428.
(5) N-(5'-Phospho-D-1'-ribulosylformimino)-5-amino-1-(5''-phospho-D-ribosyl)-4-imidazolecarboxamide <=> D-erythro-1-(Imidazol-4-yl)glycerol 3-phosphate. N-(5'-Phospho-D-1'-ribulosylformimino)-5-amino-1-(5''-phospho-D-ribosyl)-4-imidazolecarboxamide + L-Glutamine <=> D-erythro-1-(Imidazol-4-yl)glycerol 3-phosphate + 1-(5'-Phosphoribosyl)-5-amino-4-imidazolecarboxamide + L-Glutamate (R04558, EC 4.3.2.10). Catalysed by imidazole glycerol-phosphate synthase subunit HisF: Clo1313_0429; imidazole glycerol-phosphate synthase subunit HisH: Clo1313_0427.
(6) D-erythro-1-(Imidazol-4-yl)glycerol 3-phosphate <=> 3-(Imidazol-4-yl)-2-oxopropyl phosphate. D-erythro-1-(Imidazol-4-yl)glycerol 3-phosphate <=> 3-(Imidazol-4-yl)-2-oxopropyl phosphate + H2O (R03457, EC 4.2.1.19). Catalysed by imidazoleglycerol-phosphate dehydratase: Clo1313_0425.
(7) 3-(Imidazol-4-yl)-2-oxopropyl phosphate <=> L-Histidinol phosphate. L-Histidinol phosphate + 2-Oxoglutarate <=> 3-(Imidazol-4-yl)-2-oxopropyl phosphate + L-Glutamate (R03243, EC 2.6.1.9). Catalysed by histidinol-phosphate aminotransferase: Clo1313_0424, Clo1313_1619.
(8) L-Histidinol phosphate <=> L-Histidinol. L-Histidinol phosphate + H2O <=> L-Histidinol + Orthophosphate (R03013, EC 3.1.3.15). Catalysed by histidinol-phosphatase (PHP family): Clo1313_1499.
(9) L-Histidinol <=> L-Histidinal. L-Histidinol + NAD+ <=> L-Histidinal + NADH + H+ (R03012, EC 1.1.1.23). Catalysed by histidinol dehydrogenase: Clo1313_0423.
(10) L-Histidinal <=> L-Histidine. L-Histidinal + H2O + NAD+ <=> L-Histidine + NADH + H+ (R01163, EC 1.1.1.23). Catalysed by histidinol dehydrogenase: Clo1313_0423.

Reaction sequence 4:
(1) Malonyl-[acyl-carrier protein] <=> Malonyl-[acp] methyl ester. S-Adenosyl-L-methionine + Malonyl-[acyl-carrier protein] <=> S-Adenosyl-L-homocysteine + Malonyl-[acp] methyl ester (R09543, EC 2.1.1.197). Catalysed by malonyl-CoA O-methyltransferase: Clo1313_2208.
(2) Malonyl-[acp] methyl ester <=> 3-Ketoglutaryl-[acp] methyl ester. Malonyl-[acp] methyl ester + Malonyl-[acyl-carrier protein] <=> 3-Ketoglutaryl-[acp] methyl ester + CO2 + Acyl-carrier protein (R10115, EC 2.3.1.179). Catalysed by 3-oxoacyl-[acyl-carrier-protein] synthase II: Clo1313_1285.
(3) 3-Ketoglutaryl-[acp] methyl ester <=> 3-Hydroxyglutaryl-[acp] methyl ester. 3-Ketoglutaryl-[acp] methyl ester + NADPH + H+ <=> 3-Hydroxyglutaryl-[acp] methyl ester + NADP+ (R10116, EC 1.1.1.100). Catalysed by 3-oxoacyl-[acyl-carrier protein] reductase: Clo1313_1283.
(4) 3-Hydroxyglutaryl-[acp] methyl ester <=> Enoylglutaryl-[acp] methyl ester. 3-Hydroxyglutaryl-[acp] methyl ester <=> Enoylglutaryl-[acp] methyl ester + H2O (R10117, EC 4.2.1.59). Catalysed by 3-hydroxyacyl-[acyl-carrier-protein] dehydratase: Clo1313_0213.
(5) Enoylglutaryl-[acp] methyl ester <=> Glutaryl-[acp] methyl ester. Enoylglutaryl-[acp] methyl ester + NADPH + H+ <=> Glutaryl-[acp] methyl ester + NADP+ (R10118, EC 1.3.1.10). Catalysed by enoyl-[acyl-carrier protein] reductase I: Clo1313_0720.
(6) Glutaryl-[acp] methyl ester <=> 3-Ketopimeloyl-[acp] methyl ester. Glutaryl-[acp] methyl ester + Malonyl-[acyl-carrier protein] <=> 3-Ketopimeloyl-[acp] methyl ester + CO2 + Acyl-carrier protein (R10119, EC 2.3.1.179). Catalysed by 3-oxoacyl-[acyl-carrier-protein] synthase II: Clo1313_1285.
(7) 3-Ketopimeloyl-[acp] methyl ester <=> 3-Hydroxypimeloyl-[acp] methyl ester. 3-Ketopimeloyl-[acp] methyl ester + NADPH + H+ <=> 3-Hydroxypimeloyl-[acp] methyl ester + NADP+ (R10120, EC 1.1.1.100). Catalysed by 3-oxoacyl-[acyl-carrier protein] reductase: Clo1313_1283.
(8) 3-Hydroxypimeloyl-[acp] methyl ester <=> Enoylpimeloyl-[acp] methyl ester. 3-Hydroxypimeloyl-[acp] methyl ester <=> Enoylpimeloyl-[acp] methyl ester + H2O (R10121, EC 4.2.1.59). Catalysed by 3-hydroxyacyl-[acyl-carrier-protein] dehydratase: Clo1313_0213.
(9) Enoylpimeloyl-[acp] methyl ester <=> Pimeloyl-[acyl-carrier protein] methyl ester. Enoylpimeloyl-[acp] methyl ester + NADPH + H+ <=> Pimeloyl-[acyl-carrier protein] methyl ester + NADP+ (R10122, EC 1.3.1.10). Catalysed by enoyl-[acyl-carrier protein] reductase I: Clo1313_0720.
(10) Pimeloyl-[acyl-carrier protein] methyl ester <=> Pimeloyl-[acyl-carrier protein]. Pimeloyl-[acyl-carrier protein] methyl ester + H2O <=> Pimeloyl-[acyl-carrier protein] + Methanol (R09725, EC 3.1.1.85). Catalysed by pimeloyl-[acyl-carrier protein] methyl ester esterase: Clo1313_2209.

Reaction sequence 5:
(1) L-Aspartate <=> 4-Phospho-L-aspartate. ATP + L-Aspartate <=> ADP + 4-Phospho-L-aspartate (R00480, EC 2.7.2.4). Catalysed by aspartate kinase: Clo1313_0873.
(2) 4-Phospho-L-aspartate <=> L-Aspartate 4-semialdehyde. L-Aspartate 4-semialdehyde + Orthophosphate + NADP+ <=> 4-Phospho-L-aspartate + NADPH + H+ (R02291, EC 1.2.1.11). Catalysed by aspartate-semialdehyde dehydrogenase: Clo1313_1255.
(3) L-Aspartate 4-semialdehyde <=> (2S,4S)-4-Hydroxy-2,3,4,5-tetrahydrodipicolinate. L-Aspartate 4-semialdehyde + Pyruvate <=> (2S,4S)-4-Hydroxy-2,3,4,5-tetrahydrodipicolinate + H2O (R10147, EC 4.3.3.7). Catalysed by 4-hydroxy-tetrahydrodipicolinate synthase: Clo1313_1254.
(4) (2S,4S)-4-Hydroxy-2,3,4,5-tetrahydrodipicolinate <=> 2,3,4,5-Tetrahydrodipicolinate. 2,3,4,5-Tetrahydrodipicolinate + NAD+ + H2O <=> (2S,4S)-4-Hydroxy-2,3,4,5-tetrahydrodipicolinate + NADH + H+ (R04198, EC 1.17.1.8). Catalysed by 4-hydroxy-tetrahydrodipicolinate reductase: Clo1313_1090, Clo1313_1253. Alternatively: 2,3,4,5-Tetrahydrodipicolinate + NADP+ + H2O <=> (2S,4S)-4-Hydroxy-2,3,4,5-tetrahydrodipicolinate + NADPH + H+ (R04199, EC 1.17.1.8). Catalysed by 4-hydroxy-tetrahydrodipicolinate reductase: Clo1313_1090, Clo1313_1253.
(5) 2,3,4,5-Tetrahydrodipicolinate <=> LL-2,6-Diaminoheptanedioate. LL-2,6-Diaminoheptanedioate + 2-Oxoglutarate <=> 2,3,4,5-Tetrahydrodipicolinate + L-Glutamate + H2O (R07613, EC 2.6.1.83). Catalysed by LL-diaminopimelate aminotransferase: Clo1313_0652.
(6) LL-2,6-Diaminoheptanedioate <=> meso-2,6-Diaminoheptanedioate (R02735, EC 5.1.1.7). Catalysed by diaminopimelate epimerase: Clo1313_0651.
(7) meso-2,6-Diaminoheptanedioate <=> L-Lysine. meso-2,6-Diaminoheptanedioate <=> L-Lysine + CO2 (R00451, EC 4.1.1.20). Catalysed by diaminopimelate decarboxylase: Clo1313_1540.

Reaction sequence 6 (genes listed for only part of it):
(1) L-Aspartate <=> 4-Phospho-L-aspartate. Reaction R00480 (Clo1313_0873), as in step 1 of reaction sequence 5.
(2) 4-Phospho-L-aspartate <=> L-Aspartate 4-semialdehyde. Reaction R02291 (Clo1313_1255), as in step 2 of reaction sequence 5.
(3) L-Aspartate 4-semialdehyde <=> L-Homoserine. L-Homoserine + NAD+ <=> L-Aspartate 4-semialdehyde + NADH + H+ (R01773, EC 1.1.1.3). Catalysed by homoserine dehydrogenase: Clo1313_0872, Clo1313_1938. Alternatively: L-Homoserine + NADP+ <=> L-Aspartate 4-semialdehyde + NADPH + H+ (R01775, EC 1.1.1.3). Catalysed by homoserine dehydrogenase: Clo1313_0872, Clo1313_1938.
(4) L-Homoserine <=> O-Succinyl-L-homoserine. Succinyl-CoA + L-Homoserine <=> CoA + O-Succinyl-L-homoserine (R01777, EC 2.3.1.46). Catalysed by homoserine O-succinyltransferase/O-acetyltransferase: Clo1313_2537.
(5) O-Succinyl-L-homoserine <=> L-Cystathionine. O-Succinyl-L-homoserine + L-Cysteine <=> L-Cystathionine + Succinate (R03260, EC 2.5.1.48). Catalysed by cystathionine gamma-synthase: Clo1313_0388.
(6) From the product of step 3: L-Homoserine <=> O-Phospho-L-homoserine. Reaction R01771. No gene is listed for this step.
(7) O-Phospho-L-homoserine <=> L-Cystathionine. Reaction R13363. No gene is listed for this step.
(8) L-Cystathionine <=> L-Homocysteine. L-Cystathionine + H2O <=> L-Homocysteine + Ammonia + Pyruvate (R01286, EC 4.4.1.13). Catalysed by cysteine-S-conjugate beta-lyase: Clo1313_2325; cysteine-S-conjugate beta-lyase: Clo1313_0389.
(9) L-Homocysteine <=> L-Methionine. 5-Methyltetrahydrofolate + L-Homocysteine <=> Tetrahydrofolate + L-Methionine (R00946, EC 2.1.1.13). Catalysed by 5-methyltetrahydrofolate--homocysteine methyltransferase: Clo1313_1581.

Reaction sequence 7:
(1) Phosphoenolpyruvate + D-Erythrose 4-phosphate <=> 2-Dehydro-3-deoxy-D-arabino-heptonate 7-phosphate. Phosphoenolpyruvate + D-Erythrose 4-phosphate + H2O <=> 2-Dehydro-3-deoxy-D-arabino-heptonate 7-phosphate + Orthophosphate (R01826, EC 2.5.1.54). Catalysed by 3-deoxy-7-phosphoheptulonate synthase: Clo1313_1340, Clo1313_2468.
(2) 2-Dehydro-3-deoxy-D-arabino-heptonate 7-phosphate <=> 3-Dehydroquinate. 2-Dehydro-3-deoxy-D-arabino-heptonate 7-phosphate <=> 3-Dehydroquinate + Orthophosphate (R03083, EC 4.2.3.4). Catalysed by 3-dehydroquinate synthase: Clo1313_1435.
(3) 3-Dehydroquinate <=> 3-Dehydroshikimate. 3-Dehydroquinate <=> 3-Dehydroshikimate + H2O (R03084, EC 4.2.1.10). Catalysed by 3-dehydroquinate dehydratase II: Clo1313_1371.
(4) 3-Dehydroshikimate <=> Shikimate. Shikimate + NADP+ <=> 3-Dehydroshikimate + NADPH + H+ (R02413, EC 1.1.1.25). Catalysed by shikimate dehydrogenase: Clo1313_1366.
(5) Shikimate <=> Shikimate 3-phosphate. ATP + Shikimate <=> ADP + Shikimate 3-phosphate (R02412, EC 2.7.1.71). Catalysed by shikimate kinase: Clo1313_0068, Clo1313_1492.
(6) Shikimate 3-phosphate <=> 5-O-(1-Carboxyvinyl)-3-phosphoshikimate. Phosphoenolpyruvate + Shikimate 3-phosphate <=> Orthophosphate + 5-O-(1-Carboxyvinyl)-3-phosphoshikimate (R03460, EC 2.5.1.19). Catalysed by 3-phosphoshikimate 1-carboxyvinyltransferase: Clo1313_0636, Clo1313_2470.
(7) 5-O-(1-Carboxyvinyl)-3-phosphoshikimate <=> Chorismate. 5-O-(1-Carboxyvinyl)-3-phosphoshikimate <=> Chorismate + Orthophosphate (R01714, EC 4.2.3.5). Catalysed by chorismate synthase: Clo1313_1491.

Reaction sequence 8:
(1) Oxaloacetate + Acetyl-CoA <=> Citrate. Citrate + CoA <=> Acetyl-CoA + H2O + Oxaloacetate (R00351, EC 2.3.3.3, 2.3.3.5). Catalysed by 2-methylcitrate synthase: Clo1313_0578; citrate (Re)-synthase: Clo1313_0708.
(2) Citrate <=> Isocitrate. Citrate <=> cis-Aconitate + H2O (R01325, EC 4.2.1.3). Catalysed by aconitate hydratase A / 2-methylisocitrate dehydratase: Clo1313_0709. Then: Isocitrate <=> cis-Aconitate + H2O (R01900, EC 4.2.1.3). Catalysed by aconitate hydratase A / 2-methylisocitrate dehydratase: Clo1313_0709. Alternatively: Citrate <=> Isocitrate (R01324, EC 4.2.1.3). Catalysed by aconitate hydratase A / 2-methylisocitrate dehydratase: Clo1313_0709.
(3) Isocitrate <=> 2-Oxoglutarate. Isocitrate + NADP+ <=> Oxalosuccinate + NADPH + H+ (R01899, EC 1.1.1.42). Catalysed by isocitrate dehydrogenase: Clo1313_1944. Then: Oxalosuccinate <=> 2-Oxoglutarate + CO2 (R00268, EC 1.1.1.42). Catalysed by isocitrate dehydrogenase: Clo1313_1944. Alternatively: Isocitrate + NADP+ <=> 2-Oxoglutarate + CO2 + NADPH + H+ (R00267, EC 1.1.1.42). Catalysed by isocitrate dehydrogenase: Clo1313_1944.

Reaction sequence 9:
(1) D-Fructose 6-phosphate <=> D-Glucosamine 6-phosphate. L-Glutamine + D-Fructose 6-phosphate <=> L-Glutamate + D-Glucosamine 6-phosphate (R00768, EC 2.6.1.16). Catalysed by glutamine---fructose-6-phosphate transaminase (isomerizing): Clo1313_1099.
(2) D-Glucosamine 6-phosphate <=> alpha-D-Glucosamine 1-phosphate. alpha-D-Glucosamine 1-phosphate <=> D-Glucosamine 6-phosphate (R02060, EC 5.4.2.10). Catalysed by phosphoglucosamine mutase: Clo1313_1098.
(3) alpha-D-Glucosamine 1-phosphate <=> N-Acetyl-alpha-D-glucosamine 1-phosphate. Acetyl-CoA + alpha-D-Glucosamine 1-phosphate <=> CoA + N-Acetyl-alpha-D-glucosamine 1-phosphate (R05332, EC 2.3.1.157). Catalysed by bifunctional UDP-N-acetylglucosamine pyrophosphorylase / glucosamine-1-phosphate N-acetyltransferase: Clo1313_0217.
(4) N-Acetyl-alpha-D-glucosamine 1-phosphate <=> UDP-N-acetyl-alpha-D-glucosamine. UTP + N-Acetyl-alpha-D-glucosamine 1-phosphate <=> Diphosphate + UDP-N-acetyl-alpha-D-glucosamine (R00416, EC 2.7.7.23). Catalysed by bifunctional UDP-N-acetylglucosamine pyrophosphorylase / glucosamine-1-phosphate N-acetyltransferase: Clo1313_0217.
(5) UDP-N-acetyl-alpha-D-glucosamine <=> UDP-N-acetyl-3-(1-carboxyvinyl)-D-glucosamine. Phosphoenolpyruvate + UDP-N-acetyl-alpha-D-glucosamine <=> UDP-N-acetyl-3-(1-carboxyvinyl)-D-glucosamine + Orthophosphate (R00660, EC 2.5.1.7). Catalysed by UDP-N-acetylglucosamine 1-carboxyvinyltransferase: Clo1313_0202, Clo1313_2989.
(6) UDP-N-acetyl-3-(1-carboxyvinyl)-D-glucosamine <=> UDP-N-acetylmuramate. UDP-N-acetylmuramate + NAD+ <=> UDP-N-acetyl-3-(1-carboxyvinyl)-D-glucosamine + NADH + H+ (R03191, EC 1.3.1.98). Catalysed by UDP-N-acetylmuramate dehydrogenase: Clo1313_2119. Alternatively: UDP-N-acetylmuramate + NADP+ <=> UDP-N-acetyl-3-(1-carboxyvinyl)-D-glucosamine + NADPH + H+ (R03192, EC 1.3.1.98). Catalysed by UDP-N-acetylmuramate dehydrogenase: Clo1313_2119.

Reaction sequence 10:
(1) Chorismate <=> Anthranilate. Chorismate + Ammonia <=> Anthranilate + Pyruvate + H2O (R00985, EC 4.1.3.27). Catalysed by anthranilate synthase component I: Clo1313_1344; anthranilate synthase component II: Clo1313_1345. Alternatively: Chorismate + L-Glutamine <=> Anthranilate + Pyruvate + L-Glutamate (R00986, EC 4.1.3.27). Catalysed by anthranilate synthase component I: Clo1313_1344; anthranilate synthase component II: Clo1313_1345.
(2) Anthranilate <=> N-(5-Phospho-D-ribosyl)anthranilate. N-(5-Phospho-D-ribosyl)anthranilate + Diphosphate <=> Anthranilate + 5-Phospho-alpha-D-ribose 1-diphosphate (R01073, EC 2.4.2.18). Catalysed by anthranilate phosphoribosyltransferase: Clo1313_1346.
(3) N-(5-Phospho-D-ribosyl)anthranilate <=> 1-(2-Carboxyphenylamino)-1-deoxy-D-ribulose 5-phosphate (R03509, EC 5.3.1.24). Catalysed by phosphoribosylanthranilate isomerase: Clo1313_1348.
(4) 1-(2-Carboxyphenylamino)-1-deoxy-D-ribulose 5-phosphate <=> Indoleglycerol phosphate. 1-(2-Carboxyphenylamino)-1-deoxy-D-ribulose 5-phosphate <=> Indoleglycerol phosphate + CO2 + H2O (R03508, EC 4.1.1.48). Catalysed by indole-3-glycerol phosphate synthase: Clo1313_1347.
(5) Indoleglycerol phosphate <=> L-Tryptophan. L-Serine + Indoleglycerol phosphate <=> L-Tryptophan + D-Glyceraldehyde 3-phosphate + H2O (R02722, EC 4.2.1.20). Catalysed by tryptophan synthase alpha chain: Clo1313_0837; tryptophan synthase beta chain: Clo1313_0836; tryptophan synthase beta chain: Clo1313_1046.

Reaction sequence 11:
(1) L-Glutamate <=> N-Acetyl-L-glutamate. Acetyl-CoA + L-Glutamate <=> CoA + N-Acetyl-L-glutamate (R00259, EC 2.3.1.1). Catalysed by glutamate N-acetyltransferase / amino-acid N-acetyltransferase: Clo1313_2150.
(2) N-Acetyl-L-glutamate <=> N-Acetyl-L-glutamate 5-phosphate. ATP + N-Acetyl-L-glutamate <=> ADP + N-Acetyl-L-glutamate 5-phosphate (R02649, EC 2.7.2.8). Catalysed by acetylglutamate kinase: Clo1313_2556.
(3) N-Acetyl-L-glutamate 5-phosphate <=> N-Acetyl-L-glutamate 5-semialdehyde. N-Acetyl-L-glutamate 5-semialdehyde + Orthophosphate + NADP+ <=> N-Acetyl-L-glutamate 5-phosphate + NADPH + H+ (R03443, EC 1.2.1.38). Catalysed by N-acetyl-gamma-glutamyl-phosphate reductase: Clo1313_2555.
(4) N-Acetyl-L-glutamate 5-semialdehyde <=> N-Acetylornithine. N-Acetylornithine + 2-Oxoglutarate <=> N-Acetyl-L-glutamate 5-semialdehyde + L-Glutamate (R02283, EC 2.6.1.11). Catalysed by acetylornithine/N-succinyldiaminopimelate aminotransferase: Clo1313_2558.
(5) N-Acetylornithine <=> L-Ornithine. N-Acetylornithine + L-Glutamate <=> L-Ornithine + N-Acetyl-L-glutamate (R02282, EC 2.3.1.35). Catalysed by glutamate N-acetyltransferase / amino-acid N-acetyltransferase: Clo1313_2150.

Reaction sequence 12:
(1) IMP <=> Xanthosine 5'-phosphate. IMP + NAD+ + H2O <=> Xanthosine 5'-phosphate + NADH + H+ (R01130, EC 1.1.1.205). Catalysed by IMP dehydrogenase: Clo1313_1542.
(2) Xanthosine 5'-phosphate <=> GMP. ATP + Xanthosine 5'-phosphate + Ammonia <=> AMP + Diphosphate + GMP (R01230, EC 6.3.5.2). Catalysed by GMP synthase (glutamine-hydrolysing): Clo1313_1846. Alternatively: ATP + Xanthosine 5'-phosphate + L-Glutamine + H2O <=> AMP + Diphosphate + GMP + L-Glutamate (R01231, EC 6.3.5.2). Catalysed by GMP synthase (glutamine-hydrolysing): Clo1313_1846.
(3) GMP <=> GDP. ATP + GMP <=> ADP + GDP (R00332, EC 2.7.4.8). Catalysed by guanylate kinase: Clo1313_0941.
(4) GDP <=> GTP. ATP + GDP <=> ADP + GTP (R00330, EC 2.7.4.6). Catalysed by nucleoside-diphosphate kinase: Clo1313_1508.

Reaction sequence 13:
(1) UMP <=> UDP. ATP + UMP <=> ADP + UDP (R00158, EC 2.7.4.22). Catalysed by uridylate kinase: Clo1313_1211.
(2) UDP <=> UTP. ATP + UDP <=> ADP + UTP (R00156, EC 2.7.4.6). Catalysed by nucleoside-diphosphate kinase: Clo1313_1508.
(3) UTP <=> CTP. ATP + UTP + Ammonia <=> ADP + Orthophosphate + CTP (R00571, EC 6.3.4.2). Catalysed by CTP synthase: Clo1313_2597. Alternatively: ATP + UTP + L-Glutamine + H2O <=> ADP + Orthophosphate + CTP + L-Glutamate (R00573, EC 6.3.4.2). Catalysed by CTP synthase: Clo1313_2597.
(4) CTP <=> CDP. ATP + CDP <=> ADP + CTP (R00570, EC 2.7.4.6). Catalysed by nucleoside-diphosphate kinase: Clo1313_1508.

Reaction sequence 14:
(1) Pantothenate <=> D-4'-Phosphopantothenate. ATP + Pantothenate <=> ADP + D-4'-Phosphopantothenate (R03018, EC 2.7.1.33). Catalysed by type III pantothenate kinase: Clo1313_0175.
(2) D-4'-Phosphopantothenate <=> (R)-4'-Phosphopantothenoyl-L-cysteine. CTP + D-4'-Phosphopantothenate + L-Cysteine <=> CMP + Diphosphate + (R)-4'-Phosphopantothenoyl-L-cysteine (R04231, EC 6.3.2.5). Catalysed by phosphopantothenoylcysteine decarboxylase / phosphopantothenate---cysteine ligase: Clo1313_0943.
(3) (R)-4'-Phosphopantothenoyl-L-cysteine <=> Pantetheine 4'-phosphate. (R)-4'-Phosphopantothenoyl-L-cysteine <=> Pantetheine 4'-phosphate + CO2 (R03269, EC 4.1.1.36). Catalysed by phosphopantothenoylcysteine decarboxylase / phosphopantothenate---cysteine ligase: Clo1313_0943.
(4) Pantetheine 4'-phosphate <=> Dephospho-CoA. ATP + Pantetheine 4'-phosphate <=> Diphosphate + Dephospho-CoA (R03035, EC 2.7.7.3). Catalysed by pantetheine-phosphate adenylyltransferase: Clo1313_0982.
(5) Dephospho-CoA <=> CoA. ATP + Dephospho-CoA <=> ADP + CoA (R00130, EC 2.7.1.24). Catalysed by dephospho-CoA kinase: Clo1313_1335.

Reaction sequence 15:
(1) Pimeloyl-[acyl-carrier protein] <=> 8-Amino-7-oxononanoate. Pimeloyl-[acyl-carrier protein] + L-Alanine <=> 8-Amino-7-oxononanoate + Acyl-carrier protein + CO2 (R10124, EC 2.3.1.47). Catalysed by 8-amino-7-oxononanoate synthase: Clo1313_2210.
(2) New starting compound: Pimeloyl-CoA <=> 8-Amino-7-oxononanoate. Pimeloyl-CoA + L-Alanine <=> 8-Amino-7-oxononanoate + CoA + CO2 (R03210, EC 2.3.1.47). Catalysed by 8-amino-7-oxononanoate synthase: Clo1313_2210.
(3) 8-Amino-7-oxononanoate <=> 7,8-Diaminononanoate. S-Adenosyl-L-methionine + 8-Amino-7-oxononanoate <=> S-Adenosyl-4-methylthio-2-oxobutanoate + 7,8-Diaminononanoate (R03231, EC 2.6.1.62). Catalysed by adenosylmethionine---8-amino-7-oxononanoate aminotransferase: Clo1313_2207.

This pathway is Metabolic pathways - Acetivibrio thermocellus DSM 1313.
KEGG pathway ctx01100
Class: Pathway map
